Pathway: Cyanoamino acid metabolism - Bifidobacterium breve JCM 7017
KEGG pathway bbrj00460
Organism: Bifidobacterium breve JCM 7017 (Prokaryotes > Bacteria > Actinomycetota > Bifidobacterium)
Derived from the reference map by orthology, which does not show that the pathway is active here.
Class: Metabolism > Metabolism of other amino acids

Reactions:
  Dhurrin => (S)-4-Hydroxymandelonitrile. Dhurrin + H2O <=> (S)-4-Hydroxymandelonitrile + beta-D-Glucose (R10035, EC 3.2.1.21). Catalysed by beta-glucosidase: B7017_1631, B7017_2108, B7017_2112; beta-glucosidase: B7017_1857, B7017_0124.
  Prunasin => Mandelonitrile. Prunasin + H2O <=> Mandelonitrile + D-Glucose (R02558, EC 3.2.1.21). Catalysed by beta-glucosidase: B7017_1631, B7017_2108, B7017_2112; beta-glucosidase: B7017_1857, B7017_0124.
  Amygdalin => Prunasin. Prunasin + D-Glucose <=> Amygdalin + H2O (R02985, EC 3.2.1.21). Catalysed by beta-glucosidase: B7017_1631, B7017_2108, B7017_2112; beta-glucosidase: B7017_1857, B7017_0124.
  Lotaustralin => (2R)-2-Hydroxy-2-methylbutanenitrile. Lotaustralin + H2O <=> (2R)-2-Hydroxy-2-methylbutanenitrile + beta-D-Glucose (R10039, EC 3.2.1.21). Catalysed by beta-glucosidase: B7017_1631, B7017_2108, B7017_2112; beta-glucosidase: B7017_1857, B7017_0124.
  Linamarin => Acetone cyanohydrin. Linamarin + H2O <=> Acetone cyanohydrin + beta-D-Glucose (R10040, EC 3.2.1.21). Catalysed by beta-glucosidase: B7017_1631, B7017_2108, B7017_2112; beta-glucosidase: B7017_1857, B7017_0124.
